1341.5 (emmamglass/ProbioticsAndWomensHealth): Vitamin B6 metabolism
Organism: Streptococcus ratti
8 reactions and 9 genes.
The model file names no subsystems; reactions are grouped by the subsystem or pathway that their identifiers have in BiGG, VMH, KEGG or MetaCyc, so a group may be only a fragment of its pathway.
The model names genes by KEGG entries, such as rhk:Kim5_PC00514. These are probably homologs, not this organism's own genes.

- 4-(Phosphonooxy)-threonine + NAD <=> 2-Amino-3-oxo-4-phosphonooxybutyrate + NADH + H+ in the cytosol. NAD-dependent threonine 4-phosphate dehydrogenase (EC 1.1.1.262), encoded by rhk:Kim5_PC00514 or rhj:HZY79_12550 or del:DelCs14_4721.
- H+ + 2-Amino-3-oxo-4-phosphonooxybutyrate => 3-Amino-2-oxopropyl phosphate + CO2 in the cytosol. rxn05116, encoded by rhk:Kim5_PC00514 or rhj:HZY79_12550 or del:DelCs14_4721.
- Pyridoxol + NADP <=> Pyridoxal + NADPH + H+ in the cytosol. PYRIDOXINE-4-DEHYDROGENASE-RXN (EC 1.1.1.65), encoded by cyl:AA637_02570 or bur:Bcep18194_B2855.
- ATP + Pyridoxal <=> Pyridoxal phosphate + ADP + H+ in the cytosol. Rxnbwi-11.D (EC 2.7.1.35), encoded by srat:FY406_08445 or srat:FY406_03765.
- ATP + Pyridoxol <=> Pyridoxine phosphate + ADP + H+ in the cytosol. 2.7.1.35 (Plastidal) (EC 2.7.1.-), encoded by srat:FY406_08445 or srat:FY406_03765.
- PM + ATP <=> Pyridoxamine phosphate + ADP + H+ in the cytosol. 2.7.1.35 (Plastidal), encoded by srat:FY406_08445 or srat:FY406_03765.
- 4-(Phosphonooxy)-threonine + 2-Oxoglutarate <=> 2-Oxo-3-hydroxy-4-phosphobutanoate + L-Glutamate in the cytosol. O-Phospho-4-hydroxy-L-threonine:2-oxoglutarate aminotransferase (EC 2.6.1.52), encoded by srat:FY406_06240.
- H2O + 4-(Phosphonooxy)-threonine => 4-Hydroxy-L-threonine + Phosphate in the cytosol. O-Phospho-4-hydroxy-L-threonine phospho-lyase (adding water) (EC 4.2.3.1), encoded by srat:FY406_03205.

Genes: rhk:Kim5_PC00514, rhj:HZY79_12550, del:DelCs14_4721, cyl:AA637_02570, bur:Bcep18194_B2855, srat:FY406_08445, srat:FY406_03765, srat:FY406_06240, srat:FY406_03205